Vitamin B6 metabolism in an organism or community that the file does not name
Subsystem of Tdel_harm (saranicolesousa/S4WC), a genome-scale metabolic model of an organism or community that the file does not name. It holds 9 reactions and 5 genes.
The model file names no subsystems; reactions are grouped by the subsystem or pathway that their identifiers have in BiGG, VMH, KEGG or MetaCyc, so a group may be only a fragment of its pathway.

reaction | equation | compartment | EC | gene rule | PMID
UF02142_C: D-ribulose 5-phosphate.D-glyceraldehyde 3-phosphate pyridoxal 5'-phosphate-lyase (4.3.3.6) | D-glyceraldehyde 3-phosphate(2-) + L-glutamine zwitterion + aldehydo-D-ribose 5-phosphate(2-) <=> L-glutamate + 3 H2O + H+ + phosphate + pyridoxal 5'-phosphate(2-) | cytosol | 4.3.3.6 | CCE89573 | -
UF00259_C: Pyridoxine:NADP+ 4-oxidoreductase (1.1.1.65) | pyridoxine + NADP(3-) => pyridoxal + H+ + NADPH(4-) | cytosol | 1.1.1.65 | CCE93158 | -
UF01333_C: ATP:pyridoxal 5'-phosphotransferase (2.7.1.35) | ATP(4-) + pyridoxal => ADP(3-) + H+ + pyridoxal 5'-phosphate(2-) | cytosol | 2.7.1.35 | CCE91029 or CCE90081 | -
UF00285_C: pyridoxine:oxygen oxidoreductase (deaminating) (1.1.3.12|1.4.3.5) | dioxygen + pyridoxine => hydrogen peroxide + pyridoxal | cytosol | 1.1.3.12, 1.4.3.5 | CCE91881 | -
UF00754_C: Pyridoxamine:oxygen oxidoreductase (deaminating) (1.4.3.5) | pyridoxaminium(1+) + H2O + dioxygen => pyridoxal + ammonium + hydrogen peroxide | cytosol | 1.4.3.5 | CCE91881 | -
UF01332_C: ATP:pyridoxal 5'-phosphotransferase (2.7.1.35) | ATP(4-) + pyridoxaminium(1+) => ADP(3-) + H+ + pyridoxamine 5'-phosphate(1-) | cytosol | 2.7.1.35 | CCE91029 or CCE90081 | -
UF00756_C: Pyridoxamine-5'-phosphate:oxygen oxidoreductase (deaminating) (1.4.3.5) | pyridoxamine 5'-phosphate(1-) + H2O + dioxygen => hydrogen peroxide + ammonium + pyridoxal 5'-phosphate(2-) | cytosol | 1.4.3.5 | CCE91881 | -
UF01334_C: ATP:pyridoxine 5'-phosphotransferase (2.7.1.35) | ATP(4-) + pyridoxine => ADP(3-) + H+ + pyridoxine 5'-phosphate(2-) | cytosol | 2.7.1.35 | CCE91029 or CCE90081 | -
UF00755_C: Pyridoxine 5-phosphate:oxygen oxidoreductase (1.4.3.5) | pyridoxine 5'-phosphate(2-) + dioxygen => hydrogen peroxide + pyridoxal 5'-phosphate(2-) | cytosol | 1.4.3.5 | CCE91881 | -

Genes: CCE89573, CCE93158, CCE91881, CCE91029, CCE90081